AGORA2 Bacillus amyloliquefaciens Y2: Glutathione metabolism
Organism: Bacillus amyloliquefaciens Y2
4 reactions and 6 genes.

1. (5-Glutamyl)-peptide:amino-acid 5-glutamyltransferase (5GLUP5T1), EC 2.3.2.2
   L-3-Cyanoalanine + L-glutamate + H+ <-> gamma-Glutamyl-beta-cyanoalanine + H2O  (cytosol)
   Genes: MUS_RS10540 or MUS_RS18370
   MetaNetX MNXR74185

2. (5-Glutamyl)-peptide:amino-acid 5-glutamyltransferase (5GLUP5T2), EC 2.3.2.2
   L-3-Cyanoalanine + L-glutamate + 2 H+ -> gamma-Glutamyl-3-aminopropiononitrile + CO2 + H2O  (cytosol)
   Genes: MUS_RS18370 or MUS_RS10540
   MetaNetX MNXR79647

3. Alanyl Aminopeptidase (Cys-Gly) (AMPTASECG), EC 3.4.11.1, 3.4.11.2, 3.4.11.23, 3.4.13.-, 3.4.13.18
   L-cysteinylglycine + H2O -> L-cysteine + Glycine  (cytosol)
   Genes: (MUS_RS03830 or MUS_RS00810) or MUS_RS16270 or MUS_RS12800
   Rhea 28786; KEGG R00899; MetaNetX MNXR95828

4. Gamma-glutamyltransferase (GGTA), EC 2.3.2.2
   L-cysteinylglycine + L-glutamate -> Reduced glutathione + H2O  (cytosol)
   Genes: MUS_RS18370 or MUS_RS10540
   MetaNetX MNXR31648